Peptide metabolism in Escherichia coli DEC5E
Subsystem of AGORA2 Escherichia coli DEC5E, a genome-scale metabolic model of Escherichia coli DEC5E, version 2.01. It holds 18 reactions and 10 genes.

reaction | equation | compartment | EC | gene rule | PMID
Hydrolysis of L-alanyl-L-aspartate | L-alanyl-L-aspartate + Water <-> L-alanine + L-aspartate | cytosol | 3.4.11.23 | (WP_001018194.1 or BC00_RS00950) or BC00_RS02655 or BC00_RS13125 or BC00_RS21565 or BC00_RS25370 or BC00_RS22105 or (WP_000133587.1 or BC00_RS12480) or (BC00_RS22105 or BC00_RS02075) | -
Hydrolysis of L-alanyl-L-glutamine | L-alanyl-L-glutamine + Water <-> L-alanine + L-glutamine | cytosol | 3.4.11.23 | (WP_001018194.1 or BC00_RS00950) or BC00_RS02655 or BC00_RS13125 or BC00_RS21565 or BC00_RS25370 or BC00_RS22105 or (WP_000133587.1 or BC00_RS12480) or (BC00_RS22105 or BC00_RS02075) | -
Hydrolysis of L-alanyl-L-glutamate | L-alanyl-L-glutamate + Water <-> L-alanine + L-glutamate | cytosol | 3.4.11.23 | (WP_001018194.1 or BC00_RS00950) or BC00_RS02655 or BC00_RS13125 or BC00_RS21565 or BC00_RS25370 or BC00_RS22105 or (WP_000133587.1 or BC00_RS12480) or (BC00_RS22105 or BC00_RS02075) | -
Hydrolysis of L-alanylglycine | L-alanylglycine + Water <-> L-alanine + Glycine | cytosol | 3.4.11.23 | (BC00_RS00950 or WP_001018194.1) or BC00_RS02655 or BC00_RS13125 or BC00_RS21565 or BC00_RS25370 or BC00_RS22105 or (WP_000133587.1 or BC00_RS12480) or (BC00_RS22105 or BC00_RS02075) | -
Hydrolysis of L-alanyl-L-histidine | L-alanyl-L-histidine + Water <-> L-alanine + L-histidine | cytosol | 3.4.11.23 | (BC00_RS00950 or WP_001018194.1) or BC00_RS02655 or BC00_RS13125 or BC00_RS21565 or BC00_RS25370 or BC00_RS22105 or (WP_000133587.1 or BC00_RS12480) or (BC00_RS02075 or BC00_RS22105) | -
Hydrolysis of L-alanyl-L-leucine | L-alanyl-L-leucine + Water <-> L-alanine + L-leucine | cytosol | 3.4.11.23 | (BC00_RS00950 or WP_001018194.1) or BC00_RS02655 or BC00_RS13125 or BC00_RS21565 or BC00_RS25370 or BC00_RS22105 or (WP_000133587.1 or BC00_RS12480) or (BC00_RS02075 or BC00_RS22105) | -
Hydrolysis of L-alanyl-L-threonine | L-alanyl-L-threonine + Water <-> L-alanine + L-threonine | cytosol | 3.4.11.23 | (WP_001018194.1 or BC00_RS00950) or BC00_RS02655 or BC00_RS13125 or BC00_RS21565 or BC00_RS25370 or BC00_RS22105 or (WP_000133587.1 or BC00_RS12480) or (BC00_RS22105 or BC00_RS02075) | -
Hydrolysis of L-methionyl-L-alanine | Water + L-methionyl-L-alanine <-> L-alanine + L-methionine | cytosol | 3.4.11.23 | (WP_001018194.1 or BC00_RS00950) or BC00_RS02655 or BC00_RS13125 or BC00_RS21565 or BC00_RS25370 or BC00_RS22105 or (BC00_RS12480 or WP_000133587.1) or (BC00_RS22105 or BC00_RS02075) | -
Hydrolysis of Glycyl-L-methionine | Glycyl-L-methionine + Water <-> Glycine + L-methionine | cytosol | 3.4.11.23 | (BC00_RS00950 or WP_001018194.1) or BC00_RS02655 or BC00_RS13125 or BC00_RS21565 or BC00_RS25370 or BC00_RS22105 or (WP_000133587.1 or BC00_RS12480) or (BC00_RS02075 or BC00_RS22105) | -
Hydrolysis of Glycyl-L-asparagine | Glycyl-L-asparagine + Water <-> L-asparagine + Glycine | cytosol | 3.4.11.23 | (WP_001018194.1 or BC00_RS00950) or BC00_RS02655 or BC00_RS13125 or BC00_RS21565 or BC00_RS25370 or BC00_RS22105 or (WP_000133587.1 or BC00_RS12480) or (BC00_RS22105 or BC00_RS02075) | -
Hydrolysis of Glycyl-L-aspartate | Glycyl-L-aspartate + Water <-> L-aspartate + Glycine | cytosol | 3.4.11.23 | (WP_001018194.1 or BC00_RS00950) or BC00_RS02655 or BC00_RS13125 or BC00_RS21565 or BC00_RS25370 or BC00_RS22105 or (BC00_RS12480 or WP_000133587.1) or (BC00_RS02075 or BC00_RS22105) | -
Hydrolysis of Glycyl-L-glutamine | Glycyl-L-glutamine + Water <-> L-glutamine + Glycine | cytosol | 3.4.11.23 | (WP_001018194.1 or BC00_RS00950) or BC00_RS02655 or BC00_RS13125 or BC00_RS21565 or BC00_RS25370 or BC00_RS22105 or (WP_000133587.1 or BC00_RS12480) or (BC00_RS02075 or BC00_RS22105) | -
Hydrolysis of Glycyl-L-glutamate | Glycyl-L-glutamate + Water <-> L-glutamate + Glycine | cytosol | 3.4.11.23 | (BC00_RS00950 or WP_001018194.1) or BC00_RS02655 or BC00_RS13125 or BC00_RS21565 or BC00_RS25370 or BC00_RS22105 or (WP_000133587.1 or BC00_RS12480) or (BC00_RS22105 or BC00_RS02075) | -
Hydrolysis of Glycylleucine | Glycylleucine + Water <-> Glycine + L-leucine | cytosol | 3.4.11.2 | (WP_001018194.1 or BC00_RS00950) or BC00_RS02655 or BC00_RS13125 or BC00_RS21565 or BC00_RS25370 or BC00_RS22105 or (WP_000133587.1 or BC00_RS12480) or (BC00_RS22105 or BC00_RS02075) | -
Hydrolysis of Glycylphenylalanine | Glycylphenylalanine + Water <-> Glycine + L-phenylalanine | cytosol | 3.4.11.2 | (WP_001018194.1 or BC00_RS00950) or BC00_RS02655 or BC00_RS13125 or BC00_RS21565 or BC00_RS25370 or BC00_RS22105 or (WP_000133587.1 or BC00_RS12480) or (BC00_RS02075 or BC00_RS22105) | -
Hydrolysis of Prolylglycine | Glycylproline + Water <-> Glycine + L-proline | cytosol | 3.4.13.18 | (WP_001018194.1 or BC00_RS00950) or BC00_RS02655 or BC00_RS13125 or BC00_RS21565 or BC00_RS25370 or BC00_RS22105 or (BC00_RS12480 or WP_000133587.1) or (BC00_RS02075 or BC00_RS22105) | -
Hydrolysis of Glycyl-L-tyrosine | Glycyl-L-tyrosine + Water <-> Glycine + L-tyrosine | cytosol | 3.4.11.23 | (WP_001018194.1 or BC00_RS00950) or BC00_RS02655 or BC00_RS13125 or BC00_RS21565 or BC00_RS25370 or BC00_RS22105 or (BC00_RS12480 or WP_000133587.1) or (BC00_RS22105 or BC00_RS02075) | -
Gly-Cys aminopeptidase | Gly-Cys + Water -> L-cysteine + Glycine | cytosol | - | (BC00_RS00950 or WP_001018194.1) or BC00_RS02655 or BC00_RS13125 or BC00_RS21565 or BC00_RS25370 or BC00_RS22105 or (WP_000133587.1 or BC00_RS12480) or (BC00_RS22105 or BC00_RS02075) | -

Genes: WP_001018194.1, BC00_RS00950, BC00_RS02655, BC00_RS13125, BC00_RS21565, BC00_RS25370, BC00_RS22105, WP_000133587.1, BC00_RS12480, BC00_RS02075